Fructose and mannose metabolism in Brevibacterium massiliense 5401308
Subsystem of AGORA 1.03 Brevibacterium massiliense 5401308, a genome-scale metabolic model of Brevibacterium massiliense 5401308. It holds 7 reactions and 8 genes.

1. Mannose-1-Phosphate Guanylyltransferase (GDP), EC 2.7.7.22
   GDP + H+ + D-Mannose 1-phosphate -> GDP-alpha-D-mannose(2-) + phosphate  (cytosol)
   Genes: g.25151.CDS.777 or g.25151.CDS.777

2. Phosphomannomutase, EC 5.4.2.8
   D-Mannose 1-phosphate <-> D-Mannose 6-phosphate  (cytosol)
   Genes: g.25151.CDS.1547 or g.25151.CDS.1952

3. Mannose-6-Phosphate Isomerase, EC 5.3.1.8
   D-Mannose 6-phosphate <-> D-Fructose 6-phosphate  (cytosol)
   Genes: g.25151.CDS.1385

4. xylose isomerase, EC 5.3.1.5
   D-glucose <-> D-Fructose  (cytosol)
   Genes: g.25151.CDS.1839

5. Ketohexokinase, EC 2.7.1.3
   ATP + D-Fructose -> ADP + D-Fructose 1-phosphate + H+  (cytosol)
   Genes: g.25151.CDS.2045

6. D-Fructose 1-Phosphate D-Glyceraldehyde-3-Phosphate-Lyase, EC 4.1.2.13
   D-Fructose 1-phosphate <-> Dihydroxyacetone phosphate + D-Glyceraldehyde  (cytosol)
   Genes: g.25151.CDS.1926

7. Triokinase, EC 2.7.1.28
   ATP + D-Glyceraldehyde -> ADP + Glyceraldehyde 3-phosphate + H+  (cytosol)
   Genes: g.25151.CDS.215

Genes: g.25151.CDS.1926, g.25151.CDS.2045, g.25151.CDS.777, g.25151.CDS.1385, g.25151.CDS.1547, g.25151.CDS.1952, g.25151.CDS.215, g.25151.CDS.1839